A KEGG organism pathway
Organism: Bacillus megaterium WSH-002 (Prokaryotes > Bacteria > Bacilli > Priestia)
Projected from a reference pathway through KEGG orthologs, so not all of it need apply to this organism.

Reactions
* L-Glutamate => L-Glutamyl 5-phosphate. ATP + L-Glutamate <=> ADP + L-Glutamyl 5-phosphate (R00239, EC 2.7.2.11). Catalysed by glutamate 5-kinase: proB (BMWSH_0041), proJ (BMWSH_2951).
* L-Glutamyl 5-phosphate => L-Glutamate 5-semialdehyde. L-Glutamate 5-semialdehyde + Orthophosphate + NADP+ <=> L-Glutamyl 5-phosphate + NADPH + H+ (R03313, EC 1.2.1.41). Catalysed by glutamate-5-semialdehyde dehydrogenase: BMWSH_0042, proA (BMWSH_2950).

The pathway described above: Carbapenem biosynthesis - Bacillus megaterium WSH-002
KEGG pathway bmh00332
Class: Metabolism > Biosynthesis of other secondary metabolites
